One subsystem of Achromobacter xylosoxidans GCA_016599195.1 (cristalzucsd/Achromobacter_xylosoxidans), a genome-scale metabolic model of Achromobacter xylosoxidans: 19 reactions and 24 genes.
The model file names no subsystems; reactions are grouped by the subsystem or pathway that their identifiers have in BiGG, VMH, KEGG or MetaCyc, so a group may be only a fragment of its pathway.

1. Fructose-bisphosphatase, EC 3.1.3.11
   D-Fructose 1,6-bisphosphate + H2O -> Phosphate + D-Fructose 6-phosphate  (cytoplasm)
   Genes: G_MBK1978879__46__1 [MBK1978879.1]
   Rhea 11067, 11065; MetaNetX MNXR99465

2. Glucose-6-phosphate isomerase, EC 5.3.1.9
   D-Glucose 6-phosphate <-> D-Fructose 6-phosphate  (cytoplasm)
   Genes: G_MBK1981368__46__1 [MBK1981368.1] or G_MBK1982302__46__1 [MBK1982302.1]
   MetaNetX MNXR102535

3. Fructose 6-phosphate aldolase, EC 4.1.2
   D-Fructose 6-phosphate <-> Glyceraldehyde 3-phosphate + Dihydroxyacetone  (cytoplasm)
   Genes: G_MBK1980740__46__1 [MBK1980740.1]
   Rhea 28002, 28003; MetaNetX MNXR99075

4. Fructose-bisphosphate aldolase, EC 4.1.2.13
   D-Fructose 1,6-bisphosphate <-> Dihydroxyacetone phosphate + Glyceraldehyde 3-phosphate  (cytoplasm)
   Genes: G_MBK1981829__46__1 [MBK1981829.1]
   Rhea 14729, 14732; KEGG R01068; MetaNetX MNXR99459

5. Triose-phosphate isomerase, EC 5.3.1.1
   Dihydroxyacetone phosphate <-> Glyceraldehyde 3-phosphate  (cytoplasm)
   Genes: G_MBK1978405__46__1 [MBK1978405.1]
   Rhea 18587, 18588; KEGG R01015; MetaNetX MNXR104918

6. Glyceraldehyde-3-phosphate dehydrogenase, EC 1.2.1.12, 1.2.1.59
   NAD+ + Glyceraldehyde 3-phosphate + Phosphate <-> 3-Phospho-D-glyceroyl phosphate + H+ + NADH  (cytoplasm)
   Genes: G_MBK1981876__46__1 [MBK1981876.1]
   Rhea 10303, 10300; KEGG R01061; MetaNetX MNXR100040

7. Phosphoglycerate kinase, EC 2.7.2.3
   3-Phospho-D-glycerate + ATP <-> 3-Phospho-D-glyceroyl phosphate + ADP  (cytoplasm)
   Genes: G_MBK1981875__46__1 [MBK1981875.1]
   Rhea 14801, 14804; KEGG R01512; MetaNetX MNXR102538

8. Glucose-1-phosphate adenylyltransferase, EC 2.7.7.27
   H+ + ATP + D-Glucose 1-phosphate -> ADPglucose + Diphosphate  (cytoplasm)
   Rhea 12122, 12121; KEGG R00948; MetaNetX MNXR100243

9. Glycogen synthase (ADPGlc), EC 2.4.1.21
   ADPglucose -> H+ + ADP + Glycogen  (cytoplasm)
   Genes: G_MBK1981253__46__1 [MBK1981253.1]
   MetaNetX MNXR100223

10. 1,4-alpha-glucan branching enzyme (glycogen -> bglycogen), EC 2.4.1.18
   Glycogen -> Branching glycogen  (cytoplasm)
   Genes: G_MBK1981256__46__1 [MBK1981256.1]
   MetaNetX MNXR100155

11. Glycogen debranching enzyme (bglycogen -> glycogen), EC 2.4.1.18
   Branching glycogen -> Glycogen  (cytoplasm)
   Genes: G_MBK1981256__46__1 [MBK1981256.1]
   MetaNetX MNXR100155

12. Glucose-1-phosphatase, EC 3.1.3.10
   D-Glucose 1-phosphate + H2O -> Phosphate + D-Glucose  (cytoplasm)
   Rhea 19933, 19936; KEGG R00304; MetaNetX MNXR99844

13. Enolase, EC 4.2.1.11
   D-Glycerate 2-phosphate <-> Phosphoenolpyruvate + H2O  (cytoplasm)
   Genes: G_MBK1978615__46__1 [MBK1978615.1] or G_MBK1980495__46__1 [MBK1980495.1]
   Rhea 10166, 10165; KEGG R00658; MetaNetX MNXR97932

14. Pyruvate kinase, EC 2.7.1.40
   Phosphoenolpyruvate + H+ + ADP -> ATP + Pyruvate  (cytoplasm)
   Genes: G_MBK1978128__46__1 [MBK1978128.1]
   Rhea 18160, 18159; KEGG R00200; MetaNetX MNXR103371

15. Phosphoenolpyruvate synthase, EC 2.7.9.2
   ATP + H2O + Pyruvate -> Phosphoenolpyruvate + 2 H+ + Phosphate + AMP  (cytoplasm)
   Genes: G_MBK1979684__46__1 [MBK1979684.1] or G_MBK1979230__46__1 [MBK1979230.1] or G_MBK1979524__46__1 [MBK1979524.1]
   Rhea 11364, 11367; KEGG R00199; MetaNetX MNXR103140

16. Pyruvate dehydrogenase, EC 1.8.1.4, 1.2.1.51, 1.2.4.1, 2.3.1.12
   NAD+ + Pyruvate + CoA -> Acetyl-CoA + NADH + CO2  (cytoplasm)
   Genes: (G_MBK1978642__46__1 [MBK1978642.1] or G_MBK1979341__46__1 [MBK1979341.1] or G_MBK1979341__46__1 [MBK1979341.1] or G_MBK1979571__46__1 [MBK1979571.1] or G_MBK1979571__46__1 [MBK1979571.1]) and G_MBK1979572__46__1 [MBK1979572.1] and G_MBK1979573__46__1 [MBK1979573.1] and G_MBK1982538__46__1 [MBK1982538.1]
   Rhea 28043, 28045; KEGG R00209; MetaNetX MNXR102425

17. Glucose-1-phosphatase, EC 3.1.3.10
   H2O + D-Glucose 1-phosphate -> D-Glucose + Phosphate  (periplasm)
   Rhea 19933, 19936; KEGG R00304; MetaNetX MNXR99844

18. Phosphoglycerate mutase, EC 5.4.2.1, 5.4.2.11, 5.4.2.12
   D-Glycerate 2-phosphate <-> 3-Phospho-D-glycerate  (cytoplasm)
   Genes: G_MBK1982751__46__1 [MBK1982751.1]
   Rhea 15902, 15903; KEGG R01518; MetaNetX MNXR102547

19. Glucose-6-phosphate phosphatase, EC 3.1.3.9, 3.1.3.58
   H2O + D-Glucose 6-phosphate -> Phosphate + D-Glucose  (cytoplasm)
   Genes: G_MBK1980433__46__1 [MBK1980433.1]
   Rhea 16691, 16689; KEGG R00303; MetaNetX MNXR99912

Genes: G_MBK1978879__46__1, G_MBK1978128__46__1, G_MBK1978615__46__1, G_MBK1980495__46__1, G_MBK1981829__46__1, G_MBK1979684__46__1, G_MBK1979230__46__1, G_MBK1979524__46__1, G_MBK1981368__46__1, G_MBK1982302__46__1, G_MBK1981875__46__1, G_MBK1981876__46__1, G_MBK1982751__46__1, G_MBK1978405__46__1, G_MBK1980433__46__1, G_MBK1978642__46__1, G_MBK1979341__46__1, G_MBK1979571__46__1, G_MBK1979572__46__1, G_MBK1979573__46__1, G_MBK1982538__46__1, G_MBK1981256__46__1, G_MBK1980740__46__1, G_MBK1981253__46__1

Subsystem: Glycolysis / Gluconeogenesis